One subsystem of Actinobacillus pleuropneumoniae L20 (Tharos-ux/miscoto_tp), a genome-scale metabolic model of Actinobacillus pleuropneumoniae serovar 5b str. L20: 7 reactions and 9 genes.

1. 3,4-Dihydroxyphenylethyleneglycol:NAD+ oxidoreductase, EC 1.1.1.1
   H+ + NADH + 3,4-Dihydroxymandelaldehyde ⇌ NAD+ + 3,4-Dihydroxyphenylethyleneglycol  (cytosol)
   Genes: g.1403.peg.566 or g.1403.peg.1258

2. 3-Hydroxy-L-tyrosine carboxy-lyase, EC 4.1.1.28
   H+ + L-dopa → CO2 + dopaminium(1+)  (cytosol)
   Genes: g.1403.peg.1912

3. Arogenate dehydrogenase (NAD+), EC 1.3.1.43
   NAD+ + L-Arogenate ⇌ NADH + CO2 + L-tyrosine  (cytosol)
   Genes: 416269.5.peg.182

4. L-Tyrosine carboxy-lyase, EC 4.1.1.28
   H+ + L-tyrosine → CO2 + tyraminium  (cytosol)
   Genes: g.1403.peg.1912

5. tyrosine transaminase, EC 2.6.1.5
   2-Oxoglutarate + L-tyrosine ⇌ L-glutamate(1-) + 3-(4-hydroxyphenyl)pyruvate  (cytosol)
   Genes: g.1403.peg.554 or g.1403.peg.1220 or (g.1403.peg.1541 and g.1403.peg.1486)

6. prephenate dehydrogenase, EC 1.3.1.12
   NAD+ + Prephenate → NADH + CO2 + 3-(4-hydroxyphenyl)pyruvate  (cytosol)
   Genes: 416269.5.peg.182

7. PrephenateNADP+ oxidoreductase(decarboxylating), EC 1.3.1.13
   NADP+ + Prephenate → NADPH + CO2 + 3-(4-hydroxyphenyl)pyruvate  (cytosol)
   Genes: g.1403.peg.580

Subsystem: Tyrosine metabolism